AGORA2 Escherichia coli O104 H4 str C236 11: Squalene and cholesterol synthesis
Organism: Escherichia coli O104 H4 str C236 11
4 reactions and 9 genes.

reaction | equation | compartment | EC | gene rule | PMID
DPMVDc: Diphosphomevalonate Decarboxylase, Cytosol | (R)-5-Diphosphomevalonate + ATP -> ADP + CO2 + Isopentenyl diphosphate + phosphate | cytosol | - | WP_000137662.1 | -
IPDDI: Isopentenyl-Diphosphate D-Isomerase | Isopentenyl diphosphate <-> Dimethylallyl diphosphate | cytosol | 5.3.3.2 | WP_001387337.1 or WP_001192813.1 or EUBG_RS07725 or EUBG_RS27660 | -
FDPDPL: (2E,6E)-farnesyl-diphosphate diphosphate-lyase(alpha-farnesene-forming) | Farnesyl diphosphate <-> alpha-Farnesene + Diphosphate | cytosol | - | WP_000918470.1 or EUBG_RS10525 | -
MEVK1c: Mevalonate Kinase (ATP) Cytosol | ATP + (R)-mevalonate -> (R)-5-phosphonatomevalonate(3-) + ADP + H+ | cytosol | - | EUBG_RS10250 or WP_001219342.1 | -

Genes: WP_000137662.1, WP_000918470.1, EUBG_RS10525, WP_001387337.1, WP_001192813.1, EUBG_RS07725, EUBG_RS27660, EUBG_RS10250, WP_001219342.1